Valine, leucine and isoleucine degradation in Bifidobacterium pseudocatenulatum (metagenomic species pangenome msp_0138)
Subsystem of Gut microbiome atlas model msp_0138, a genome-scale metabolic model of Bifidobacterium pseudocatenulatum (metagenomic species pangenome msp_0138). It holds 8 reactions.
The model file names no subsystems; reactions are grouped by the subsystem or pathway that their identifiers have in BiGG, VMH, KEGG or MetaCyc, so a group may be only a fragment of its pathway.

reaction | equation | compartment | EC | gene rule | PMID
rxn00602: (R)-2-Methyl-3-oxopropanoyl-CoA CoA-carbonylmutase | L-methylmalonyl-CoA ⇌ Succinyl-CoA | cytosol | 5.4.99.2 | - | -
rxn00806: L-Leucine:2-oxoglutarate aminotransferase | 2-Oxoglutarate + L-Leucine ⇌ L-Glutamate + 4MOP | cytosol | 2.6.1.42, 2.6.1.6, 2.6.1.67 | - | -
rxn00903: L-Valine:2-oxoglutarate aminotransferase | 2-Oxoglutarate + L-Valine ⇌ L-Glutamate + 3-Methyl-2-oxobutanoate | cytosol | 2.6.1.42, 2.6.1.6 | - | -
rxn01575: L-Isoleucine:2-oxoglutarate aminotransferase | 2-Oxoglutarate + L-Isoleucine ⇌ L-Glutamate + 3MOP | cytosol | 2.6.1.42 | - | -
rxn01355: Propanoyl-CoA:carbon-dioxide ligase (ADP-forming) | ATP + Propionyl-CoA + H2CO3 → ADP + Phosphate + H+ + D-methylmalonyl-CoA | cytosol | 6.4.1.3 | - | -
rxn02729: (S)-Methylmalonate semialdehyde:NAD+ oxidoreductase | H2O + NAD + 3-Oxo-2-methylpropanoate → NADH + 2 H+ + Methylmalonate | cytosol | 1.2.1.3 | - | -
rxn02866: 3-Methylbutanoyl-CoA:(acceptor) 2,3-oxidoreductase | FADH2 + Dimethylacryloyl-CoA → FAD + Isovaleryl-CoA | cytosol | 1.3.99.3, 1.3.99.10 | - | -
rxn02889: 3-Methylcrotonoyl-CoA:carbon-dioxide ligase (ADP-forming) | ATP + H2CO3 + Dimethylacryloyl-CoA ⇌ ADP + Phosphate + H+ + 3-Methylglutaconyl-CoA | cytosol | 6.4.1.4 | - | -